Gut microbiome atlas model msp_1139: Fatty Acid Degradation
Organism: [Clostridium] sp. CAG:389 (metagenomic species pangenome msp_1139)
9 reactions.
The model file names no subsystems; reactions are grouped by the subsystem or pathway that their identifiers have in BiGG, VMH, KEGG or MetaCyc, so a group may be only a fragment of its pathway.

1. Butanoyl-CoA:oxygen 2-oxidoreductase (rxn00872), EC 1.3.3.6, 1.3.99.2, 1.3.99.3, 1.3.99.-
   Crotonyl-CoA + FADH2 => FAD + Butyryl-CoA  (cytosol)

2. Palmitoyl-CoA:oxygen 2-oxidoreductase (rxn00946), EC 1.3.3.6, 1.3.99.3, 1.3.99.13, 1.3.99.-
   FADH2 + (2E)-Hexadecenoyl-CoA => FAD + Palmitoyl-CoA  (cytosol)

3. Octanoyl-CoA:oxygen 2-oxidoreductase (rxn02679), EC 1.3.3.6, 1.3.99.3, 1.3.99.13, 1.3.99.-
   FADH2 + (2E)-Octenoyl-CoA => FAD + Octanoyl-CoA  (cytosol)

4. Lauroyl-CoA:(acceptor) 2,3-oxidoreductase (rxn02720), EC 1.3.3.6, 1.3.99.3, 1.3.99.13, 1.3.99.-
   FADH2 + (2E)-Dodecenoyl-CoA => FAD + Lauroyl-CoA  (cytosol)

5. Tetradecanoyl-CoA:(acceptor) 2,3-oxidoreductase (rxn02803), EC 1.3.3.6, 1.3.99.3, 1.3.99.13, 1.3.99.-
   FADH2 + (2E)-Tetradecenoyl-CoA => FAD + Myristoyl-CoA  (cytosol)

6. Hexanoyl-CoA:(acceptor) 2,3-oxidoreductase (rxn03251), EC 1.3.3.6, 1.3.99.2, 1.3.99.3, 1.3.99.13, 1.3.99.-
   FADH2 + (2E)-Hexenoyl-CoA => FAD + Hexanoyl-CoA  (cytosol)

7. Decanoyl-CoA:(acceptor) 2,3-oxidoreductase (rxn03253), EC 1.3.3.6, 1.3.99.3, 1.3.99.13, 1.3.99.-
   FADH2 + (2E)-Decenoyl-CoA => FAD + Decanoyl-CoA  (cytosol)

8. primary_alcohol:NAD+ oxidoreductase (rxn05871), EC 1.1.1.1, 1.1.1.71
   NADH + H+ + RCHO => NAD + 1-Alcohol  (cytosol)

9. Rubredoxin:NAD+ oxidoreductase (rxn06071), EC 1.18.1.1, 1.18.1.4
   NAD + Reduced rubredoxin <=> NADH + H+ + Oxidized rubredoxin  (cytosol)